C5-branched dibasic acid metabolism in an organism or community that the file does not name
Subsystem of tarmodelcandida_based on seq (hongzhonglu/AlphaGEM), a genome-scale metabolic model of an organism or community that the file does not name. It holds 5 reactions and 4 genes.

reaction | equation | compartment | EC | gene rule | PMID
r_0668: itaconate-CoA ligase (ADP-forming) | ATP + CoA + itaconate <=> ADP + itaconyl-CoA + phosphate | mitochondrion | 6.2.1.5 | A0A1D8PTB5 and Q5A8X6 | 9874242
r_1008: spontaneous cis-aconitate(3-) to trans-aconitate | cis-aconitate <=> trans-aconitate | mitochondrion | - | - | 11329290
r_1009: spontaneous cis-aconitate(3-) to trans-aconitate | cis-aconitate <=> trans-aconitate | cytosol | - | - | 11329290
r_1046: trans-aconitate 3-methyltransferase | S-adenosyl-L-methionine + trans-aconitate => (2E)-3-(methoxycarbonyl)pent-2-enedioic acid + S-adenosyl-L-homocysteine | cytosol | 2.1.1.145 | A0A1D8PDM3 | 15147181
r_4184: 4-hydroxy-4-methyl-2-oxoglutarate pyruvate-lyase (pyruvate-forming) | 4-hydroxy-4-methyl-2-oxoglutarate <=> 2 pyruvate | cytosol | 4.1.3.17, 4.1.1.3 | Q5AP69 | -

Genes: A0A1D8PTB5, Q5A8X6, A0A1D8PDM3, Q5AP69